A KEGG organism pathway
Organism: Caulobacter sp. ErkDOM-YI (Prokaryotes > Bacteria > Alphaproteobacteria > Caulobacter)
The steps and any description are KEGG's general ones. This genome's genes are matched to them by orthology.
Only part of this genome's gene assignments is listed here.

## Genes
  ffs (ACN2C6_15880): signal recognition particle 4.5S RNA [K01983]
  secF (ACN2C6_05685): preprotein translocase subunit SecF [K03074]
  secG (ACN2C6_07520): preprotein translocase subunit SecG [K03075]
  secY (ACN2C6_10275): preprotein translocase subunit SecY [K03076]
  ftsY (ACN2C6_17730): fused signal recognition particle receptor [K03110]
  tatA (ACN2C6_05625): sec-independent protein translocase protein TatA [K03116]

The pathway described above: Protein export - Caulobacter sp. ErkDOM-YI
KEGG pathway caue03060
Class: Genetic Information Processing > Folding, sorting and degradation
